One subsystem of AGORA 1.03 Ruminococcus albus 7 = DSM 20455, a genome-scale metabolic model of Ruminococcus albus 7 = DSM 20455: 9 reactions and 7 genes.

1. anthranilate synthase, EC 4.1.3.27
   chorismate + L-glutamine -> anthranilate + L-glutamate(1-) + H+ + pyruvate  (cytosol)
   Genes: 697329.5.peg.2320

2. anthranilate phosphoribosyltransferase, EC 2.4.2.18
   anthranilate + 5-Phospho-alpha-D-ribose 1-diphosphate -> Diphosphate + N-(5-Phospho-D-ribosyl)anthranilate  (cytosol)
   Genes: 697329.5.peg.2319

3. phosphoribosylanthranilate isomerase, EC 5.3.1.24
   N-(5-Phospho-D-ribosyl)anthranilate <-> 1-(2-Carboxyphenylamino)-1-deoxy-D-ribulose 5-phosphate  (cytosol)
   Genes: 697329.5.peg.393

4. indole-3-glycerol-phosphate synthase, EC 4.1.1.48
   1-(2-Carboxyphenylamino)-1-deoxy-D-ribulose 5-phosphate + H+ -> C-(3-Indolyl)-glycerol 3-phosphate + CO2 + H2O  (cytosol)
   Genes: 697329.5.peg.2318

5. tryptophan synthase (indoleglycerol phosphate), EC 4.2.1.20
   C-(3-Indolyl)-glycerol 3-phosphate + L-serine -> Glyceraldehyde 3-phosphate + H2O + L-tryptophan  (cytosol)
   Genes: 697329.5.peg.2315 or 697329.5.peg.2316

6. tryptophan transaminase, EC 2.6.1.27
   2-Oxoglutarate + L-tryptophan <-> L-glutamate(1-) + Indolepyruvate  (cytosol)
   Genes: 697329.10.peg.946

7. tryptophan synthase (indoleglycerol phosphate), EC 4.1.2.8, 4.2.1.20
   C-(3-Indolyl)-glycerol 3-phosphate -> Glyceraldehyde 3-phosphate + Indole  (cytosol)
   Genes: 697329.5.peg.2315 or 697329.5.peg.2316

8. tryptophan synthase (indole), EC 4.2.1.122, 4.2.1.20
   Indole + L-serine -> H2O + L-tryptophan  (cytosol)
   Genes: 697329.5.peg.2315 or 697329.5.peg.2316

9. anthranilate synthase 2, EC 4.1.3.27
   chorismate + Ammonium -> anthranilate + H2O + H+ + pyruvate  (cytosol)
   Genes: 697329.5.peg.2320

Subsystem: Tryptophan metabolism